Xylene degradation in Lactiplantibacillus plantarum WCFS1
Subsystem of model_Lplantarum (BioSystemsUM/merlinv4_paper), a genome-scale metabolic model of Lactiplantibacillus plantarum WCFS1. It holds 4 reactions and 3 genes.

1. Acetaldehyde + CoA + NAD+ <=> Acetyl-CoA + NADH + H+, EC 1.2.1.10
   Acetaldehyde + NAD+ + CoA <-> H+ + NADH + Acetyl-CoA  (inside)
   Genes: lp_0329 or lp_3662
   KEGG R00228

2. 3-Methylbenzyl alcohol + NAD+ <=> 3-Methylbenzaldehyde + NADH + H+, EC 1.1.1.90
   3-Methylbenzyl alcohol + NAD+ <-> H+ + 3-Methylbenzaldehyde + NADH  (inside)
   Genes: lp_3054
   KEGG R05347

3. 2-Methylbenzyl alcohol + NAD+ <=> 2-Methylbenzaldehyde + NADH + H+, EC 1.1.1.90
   NAD+ + 2-Methylbenzyl alcohol <-> H+ + NADH + 2-Methylbenzaldehyde  (inside)
   Genes: lp_3054
   KEGG R05348

4. 4-Methylbenzyl alcohol + NAD+ <=> p-Tolualdehyde + NADH + H+, EC 1.1.1.90
   4-Methylbenzyl alcohol + NAD+ <-> H+ + NADH + p-Tolualdehyde  (inside)
   Genes: lp_3054
   KEGG R05282

Genes: lp_0329, lp_3662, lp_3054